Biosynthesis of cofactors - Corallococcus macrosporus DSM 14697 (part 1 of 2)
KEGG pathway mmas01240
Organism: Corallococcus macrosporus DSM 14697 (Prokaryotes > Bacteria > Myxococcota > Corallococcus)
The steps and any description are KEGG's general ones. This genome's genes are matched to them by orthology.
Class: Pathway map

## Heme biosynthesis, plants and bacteria, glutamate => heme (module M00121, complete in this genome)
Step 1: L-Glutamate => L-Glutamyl-tRNA(Glu). tRNA(Glu) + L-Glutamate + ATP <=> L-Glutamyl-tRNA(Glu) + Diphosphate + AMP (R05578, EC 6.1.1.17). Catalysed by glutamyl-tRNA synthetase: MYMAC_001273, MYMAC_002638.
Step 2: L-Glutamyl-tRNA(Glu) => (S)-4-Amino-5-oxopentanoate. L-Glutamyl-tRNA(Glu) + NADPH + H+ <=> (S)-4-Amino-5-oxopentanoate + tRNA(Glu) + NADP+ (R04109, EC 1.2.1.70). Catalysed by glutamyl-tRNA reductase: MYMAC_002616.
Step 3: (S)-4-Amino-5-oxopentanoate => 5-Aminolevulinate. 5-Aminolevulinate <=> (S)-4-Amino-5-oxopentanoate (R02272, EC 5.4.3.8). Catalysed by glutamate-1-semialdehyde 2,1-aminomutase: MYMAC_000432.
Step 4: 5-Aminolevulinate => Porphobilinogen. 2 5-Aminolevulinate <=> Porphobilinogen + 2 H2O (R00036, EC 4.2.1.24). Catalysed by porphobilinogen synthase: MYMAC_004023.
Step 5: Porphobilinogen => Hydroxymethylbilane. 4 Porphobilinogen + H2O <=> Hydroxymethylbilane + 4 Ammonia (R00084, EC 2.5.1.61). Catalysed by hydroxymethylbilane synthase: MYMAC_002617.
Step 6: Hydroxymethylbilane => Uroporphyrinogen III. Hydroxymethylbilane <=> Uroporphyrinogen III + H2O (R03165, EC 4.2.1.75). Catalysed by uroporphyrinogen-III synthase: MYMAC_002618.
Step 7: Uroporphyrinogen III => Coproporphyrinogen III. Uroporphyrinogen III <=> Coproporphyrinogen III + 4 CO2 (R03197, EC 4.1.1.37). Catalysed by uroporphyrinogen decarboxylase: MYMAC_005233.
Step 8: Coproporphyrinogen III => Protoporphyrinogen IX. Coproporphyrinogen III + Oxygen <=> Protoporphyrinogen IX + 2 CO2 + 2 H2O (R03220, EC 1.3.3.3). Catalysed by coproporphyrinogen III oxidase: MYMAC_006453. Alternatively: Coproporphyrinogen III + 2 S-Adenosyl-L-methionine <=> Protoporphyrinogen IX + 2 CO2 + 2 L-Methionine + 2 5'-Deoxyadenosine (R06895, EC 1.3.98.3). Catalysed by oxygen-independent coproporphyrinogen III oxidase: MYMAC_002848, MYMAC_005333.
Step 9: Protoporphyrinogen IX => Protoporphyrin. Protoporphyrinogen IX + 3 Oxygen <=> Protoporphyrin + 3 Hydrogen peroxide (R03222, EC 1.3.3.4). Catalysed by protoporphyrinogen/coproporphyrinogen III oxidase: MYMAC_001284.
Step 10: Protoporphyrin => Heme. Protoporphyrin + Fe2+ <=> Heme + 2 H+ (R00310, EC 4.98.1.1). Catalysed by protoporphyrin/coproporphyrin ferrochelatase: MYMAC_001653.

## Pyrimidine ribonucleotide biosynthesis, UMP => UDP/UTP,CDP/CTP (module M00052, complete in this genome)
Step 1: UMP <=> UDP. ATP + UMP <=> ADP + UDP (R00158, EC 2.7.4.22). Catalysed by uridylate kinase: MYMAC_005202.
Step 2: UDP <=> UTP. ATP + UDP <=> ADP + UTP (R00156, EC 2.7.4.6). Catalysed by nucleoside-diphosphate kinase: MYMAC_003485.
Step 3: UTP => CTP. ATP + UTP + Ammonia <=> ADP + Orthophosphate + CTP (R00571, EC 6.3.4.2). Catalysed by CTP synthase: MYMAC_001127. Alternatively: ATP + UTP + L-Glutamine + H2O <=> ADP + Orthophosphate + CTP + L-Glutamate (R00573, EC 6.3.4.2). Catalysed by CTP synthase: MYMAC_001127.
Step 4: CTP <=> CDP. ATP + CDP <=> ADP + CTP (R00570, EC 2.7.4.6). Catalysed by nucleoside-diphosphate kinase: MYMAC_003485.

## NAD biosynthesis, aspartate => quinolinate => NAD (module M00115, complete in this genome)
Step 1: L-Aspartate => Iminoaspartate. L-Aspartate + Oxygen <=> Iminoaspartate + Hydrogen peroxide (R00481, EC 1.4.3.16). Catalysed by L-aspartate oxidase: MYMAC_004519.
Step 2: Iminoaspartate => Quinolinate. Quinolinate + 2 H2O + Orthophosphate <=> Iminoaspartate + Glycerone phosphate (R04292, EC 2.5.1.72). Catalysed by quinolinate synthase: MYMAC_002563.
Step 3: Quinolinate => Nicotinate D-ribonucleotide. Nicotinate D-ribonucleotide + Diphosphate + CO2 <=> Quinolinate + 5-Phospho-alpha-D-ribose 1-diphosphate (R03348, EC 2.4.2.19). Catalysed by nicotinate-nucleotide pyrophosphorylase (carboxylating): MYMAC_004375.
Step 4: Nicotinate D-ribonucleotide => Deamino-NAD+. ATP + Nicotinate D-ribonucleotide <=> Diphosphate + Deamino-NAD+ (R03005, EC 2.7.7.18). Catalysed by nicotinate-nucleotide adenylyltransferase: MYMAC_004096.
Step 5: Deamino-NAD+ => NAD+. ATP + Deamino-NAD+ + L-Glutamine + H2O <=> AMP + Diphosphate + NAD+ + L-Glutamate (R00257, EC 6.3.5.1). Catalysed by NAD+ synthase (glutamine-hydrolysing): MYMAC_006548.

## Pantothenate biosynthesis, valine/L-aspartate => pantothenate (module M00119, complete in this genome)
Step 1: L-Valine <=> 3-Methyl-2-oxobutanoic acid. L-Valine + 2-Oxoglutarate <=> 3-Methyl-2-oxobutanoic acid + L-Glutamate (R01214, EC 2.6.1.42). Catalysed by branched-chain amino acid aminotransferase: MYMAC_002937.
Step 2: 3-Methyl-2-oxobutanoic acid => 2-Dehydropantoate. 5,10-Methylenetetrahydrofolate + 3-Methyl-2-oxobutanoic acid + H2O <=> Tetrahydrofolate + 2-Dehydropantoate (R01226, EC 2.1.2.11). Catalysed by 3-methyl-2-oxobutanoate hydroxymethyltransferase: MYMAC_002109.
Step 3: 2-Dehydropantoate => (R)-Pantoate. (R)-Pantoate + NADP+ <=> 2-Dehydropantoate + NADPH + H+ (R02472, EC 1.1.1.169). Catalysed by 2-dehydropantoate 2-reductase: MYMAC_003066.
Step 4: New starting compound: L-Aspartate => beta-Alanine. L-Aspartate <=> beta-Alanine + CO2 (R00489, EC 4.1.1.11). Catalysed by aspartate 1-decarboxylase: MYMAC_006524.
Step 5: (R)-Pantoate + beta-Alanine => Pantothenate. ATP + (R)-Pantoate + beta-Alanine <=> AMP + Diphosphate + Pantothenate (R02473, EC 6.3.2.1). Catalysed by pantoate--beta-alanine ligase: MYMAC_002110.

## Coenzyme A biosynthesis, pantothenate => CoA (module M00120, complete in this genome)
Step 1: Pantothenate => D-4'-Phosphopantothenate. ATP + Pantothenate <=> ADP + D-4'-Phosphopantothenate (R03018, EC 2.7.1.33). Catalysed by type I pantothenate kinase: MYMAC_002291; type III pantothenate kinase: MYMAC_004066.
Step 2: D-4'-Phosphopantothenate => (R)-4'-Phosphopantothenoyl-L-cysteine. CTP + D-4'-Phosphopantothenate + L-Cysteine <=> CMP + Diphosphate + (R)-4'-Phosphopantothenoyl-L-cysteine (R04231, EC 6.3.2.5). Catalysed by phosphopantothenoylcysteine decarboxylase / phosphopantothenate---cysteine ligase: MYMAC_004309.
Step 3: (R)-4'-Phosphopantothenoyl-L-cysteine => Pantetheine 4'-phosphate. (R)-4'-Phosphopantothenoyl-L-cysteine <=> Pantetheine 4'-phosphate + CO2 (R03269, EC 4.1.1.36). Catalysed by phosphopantothenoylcysteine decarboxylase / phosphopantothenate---cysteine ligase: MYMAC_004309.
Step 4: Pantetheine 4'-phosphate => Dephospho-CoA. ATP + Pantetheine 4'-phosphate <=> Diphosphate + Dephospho-CoA (R03035, EC 2.7.7.3). Catalysed by pantetheine-phosphate adenylyltransferase: MYMAC_003337, MYMAC_005218.
Step 5: Dephospho-CoA => CoA. ATP + Dephospho-CoA <=> ADP + CoA (R00130, EC 2.7.1.24). Catalysed by dephospho-CoA kinase: MYMAC_002969.

## Biotin biosynthesis, pimeloyl-ACP/CoA => biotin (module M00123, complete in this genome)
Step 1: Pimeloyl-[acyl-carrier protein] => 8-Amino-7-oxononanoate. Pimeloyl-[acyl-carrier protein] + L-Alanine <=> 8-Amino-7-oxononanoate + Acyl-carrier protein + CO2 (R10124, EC 2.3.1.47). Catalysed by 8-amino-7-oxononanoate synthase: MYMAC_001260, MYMAC_003697.
Step 2: New starting compound: Pimeloyl-CoA => 8-Amino-7-oxononanoate. Pimeloyl-CoA + L-Alanine <=> 8-Amino-7-oxononanoate + CoA + CO2 (R03210, EC 2.3.1.47). Catalysed by 8-amino-7-oxononanoate synthase: MYMAC_001260, MYMAC_003697.
Step 3: 8-Amino-7-oxononanoate => 7,8-Diaminononanoate. S-Adenosyl-L-methionine + 8-Amino-7-oxononanoate <=> S-Adenosyl-4-methylthio-2-oxobutanoate + 7,8-Diaminononanoate (R03231, EC 2.6.1.62). Catalysed by adenosylmethionine---8-amino-7-oxononanoate aminotransferase: MYMAC_000346.
Step 4: 7,8-Diaminononanoate => Dethiobiotin. ATP + 7,8-Diaminononanoate + CO2 <=> ADP + Orthophosphate + Dethiobiotin (R03182, EC 6.3.3.3). Catalysed by dethiobiotin synthetase: MYMAC_001261.
Step 5: Dethiobiotin => Biotin. Dethiobiotin + Sulfur donor + 2 S-Adenosyl-L-methionine + 2 e- + 2 H+ <=> Biotin + 2 L-Methionine + 2 5'-Deoxyadenosine (R01078, EC 2.8.1.6). Catalysed by biotin synthase: MYMAC_001259.

## Molybdenum cofactor biosynthesis, GTP => molybdenum cofactor (module M00880, complete in this genome)
Step 1: GTP => (8S)-3',8-Cyclo-7,8-dihydroguanosine 5'-triphosphate. GTP + S-Adenosyl-L-methionine + Reduced acceptor <=> (8S)-3',8-Cyclo-7,8-dihydroguanosine 5'-triphosphate + 5'-Deoxyadenosine + L-Methionine + Acceptor (R09394, EC 4.1.99.22). Catalysed by GTP 3',8-cyclase: MYMAC_000328, MYMAC_004143.
Step 2: (8S)-3',8-Cyclo-7,8-dihydroguanosine 5'-triphosphate => Precursor Z. (8S)-3',8-Cyclo-7,8-dihydroguanosine 5'-triphosphate + H2O <=> Precursor Z + Diphosphate (R11372, EC 4.6.1.17). Catalysed by cyclic pyranopterin monophosphate synthase: MYMAC_002012.
Step 3: Precursor Z => Molybdopterin. Precursor Z + 2 Thiocarboxy-[sulfur-carrier protein] <=> Molybdopterin + 2 Sulfur-carrier protein (R09395, EC 2.8.1.12). Catalysed by MoaE-MoaD fusion protein: MYMAC_002525.
Step 4: Molybdopterin => Adenylated molybdopterin. ATP + Molybdopterin <=> Diphosphate + Adenylated molybdopterin (R09726, EC 2.7.7.75). Catalysed by molybdopterin adenylyltransferase: MYMAC_002734.
Step 5: Adenylated molybdopterin => Molybdoenzyme molybdenum cofactor. Adenylated molybdopterin + Molybdate <=> Molybdoenzyme molybdenum cofactor + AMP + H2O (R09735, EC 2.10.1.1). Catalysed by molybdopterin molybdotransferase: MYMAC_004122, MYMAC_007137.

## Adenine ribonucleotide biosynthesis, IMP => ADP,ATP (module M00049, complete in this genome)
Step 1: IMP => N6-(1,2-Dicarboxyethyl)-AMP. GTP + IMP + L-Aspartate <=> GDP + Orthophosphate + N6-(1,2-Dicarboxyethyl)-AMP (R01135, EC 6.3.4.4). Catalysed by adenylosuccinate synthase: MYMAC_002579.
Step 2: N6-(1,2-Dicarboxyethyl)-AMP => AMP. N6-(1,2-Dicarboxyethyl)-AMP <=> Fumarate + AMP (R01083, EC 4.3.2.2). Catalysed by adenylosuccinate lyase: MYMAC_002132.
Step 3: AMP => ADP. ATP + AMP <=> 2 ADP (R00127, EC 2.7.4.3). Catalysed by adenylate kinase: MYMAC_003277.
Step 4: ADP => ATP. ATP + NDP <=> ADP + Nucleoside triphosphate (R00331, EC 2.7.4.6). Catalysed by nucleoside-diphosphate kinase: MYMAC_003485.

## C1-unit interconversion, prokaryotes (module M00140, complete in this genome)
Step 1: Tetrahydrofolate => 5,10-Methylenetetrahydrofolate. 5,10-Methylenetetrahydrofolate + Glycine + H2O <=> Tetrahydrofolate + L-Serine (R00945, EC 2.1.2.1). Catalysed by glycine hydroxymethyltransferase: MYMAC_004664.
Step 2: 5,10-Methylenetetrahydrofolate <=> 5,10-Methenyltetrahydrofolate. 5,10-Methylenetetrahydrofolate + NADP+ <=> 5,10-Methenyltetrahydrofolate + NADPH (R01220, EC 1.5.1.5). Catalysed by methylenetetrahydrofolate dehydrogenase (NADP+) / methenyltetrahydrofolate cyclohydrolase: MYMAC_002198, MYMAC_002981.
Step 3: 5,10-Methenyltetrahydrofolate <=> 10-Formyltetrahydrofolate. 5,10-Methenyltetrahydrofolate + H2O <=> 10-Formyltetrahydrofolate + H+ (R01655, EC 3.5.4.9). Catalysed by methylenetetrahydrofolate dehydrogenase (NADP+) / methenyltetrahydrofolate cyclohydrolase: MYMAC_002198, MYMAC_002981.
Step 4: 10-Formyltetrahydrofolate => Tetrahydrofolate. Tetrahydrofolate + Formate + ATP <=> ADP + Orthophosphate + 10-Formyltetrahydrofolate (R00943, EC 6.3.4.3). Catalysed by formate--tetrahydrofolate ligase: MYMAC_000184.

## Lipoic acid biosynthesis, plants and bacteria, octanoyl-ACP => dihydrolipoyl-E2/H (module M00881, complete in this genome)
Step 1: Octanoyl-[acp] => [Lipoyl-carrier protein E2]-N6-octanoyl-L-lysine. Octanoyl-[acp] + Lipoyl-carrier protein E2 <=> [Lipoyl-carrier protein E2]-N6-octanoyl-L-lysine + Acyl-carrier protein (R12427, EC 2.3.1.181). Catalysed by lipoyl(octanoyl) transferase: MYMAC_004125.
Step 2: [Lipoyl-carrier protein E2]-N6-octanoyl-L-lysine => Enzyme N6-(dihydrolipoyl)lysine. [Lipoyl-carrier protein E2]-N6-octanoyl-L-lysine + [Fe-S] cluster scaffold protein carrying a [4Fe-4S]2+ cluster + 2 S-Adenosyl-L-methionine + 2 Reduced [2Fe-2S] ferredoxin + 8 H+ <=> Enzyme N6-(dihydrolipoyl)lysine + [Fe-S] cluster scaffold protein + 2 Hydrogen sulfide + 4 Fe2+ + 2 L-Methionine + 2 5'-Deoxyadenosine + 2 Oxidized [2Fe-2S] ferredoxin (R12423, EC 2.8.1.8). Catalysed by lipoyl synthase: MYMAC_004128.
Step 3: From the substrate of step 1: Octanoyl-[acp] => [Glycine cleavage system H]-N6-octanoyl-L-lysine. Octanoyl-[acp] + Glycine cleavage system H <=> [Glycine cleavage system H]-N6-octanoyl-L-lysine + Acyl-carrier protein (R12428, EC 2.3.1.181). Catalysed by lipoyl(octanoyl) transferase: MYMAC_004125.
Step 4: [Glycine cleavage system H]-N6-octanoyl-L-lysine => Dihydrolipoylprotein. [Glycine cleavage system H]-N6-octanoyl-L-lysine + [Fe-S] cluster scaffold protein carrying a [4Fe-4S]2+ cluster + 2 S-Adenosyl-L-methionine + 2 Reduced [2Fe-2S] ferredoxin + 8 H+ <=> Dihydrolipoylprotein + [Fe-S] cluster scaffold protein + 2 Hydrogen sulfide + 4 Fe2+ + 2 L-Methionine + 2 5'-Deoxyadenosine + 2 Oxidized [2Fe-2S] ferredoxin (R12424, EC 2.8.1.8). Catalysed by lipoyl synthase: MYMAC_004128.

## Glutathione biosynthesis, glutamate => glutathione (module M00118, complete in this genome)
Step 1: L-Glutamate => gamma-L-Glutamyl-L-cysteine. ATP + L-Glutamate + L-Cysteine <=> ADP + Orthophosphate + gamma-L-Glutamyl-L-cysteine (R00894, EC 6.3.2.2). Catalysed by glutamate---cysteine ligase: MYMAC_005595.
Step 2: gamma-L-Glutamyl-L-cysteine => Glutathione. ATP + gamma-L-Glutamyl-L-cysteine + Glycine <=> ADP + Orthophosphate + Glutathione (R00497, EC 6.3.2.3). Catalysed by glutathione synthase: MYMAC_000022.

## Riboflavin biosynthesis, plants and bacteria, GTP => riboflavin/FMN/FAD (module M00125, partly present)
Step 1: GTP => 2,5-Diamino-6-(5-phospho-D-ribosylamino)pyrimidin-4(3H)-one. GTP + 4 H2O <=> Formate + 2,5-Diamino-6-(5-phospho-D-ribosylamino)pyrimidin-4(3H)-one + 2 Orthophosphate (R00425, EC 3.5.4.25). Catalysed by GTP cyclohydrolase II: MYMAC_004123; 3,4-dihydroxy 2-butanone 4-phosphate synthase / GTP cyclohydrolase II: MYMAC_003363.
Step 2: 2,5-Diamino-6-(5-phospho-D-ribosylamino)pyrimidin-4(3H)-one => 5-Amino-6-(5'-phosphoribosylamino)uracil. 2,5-Diamino-6-(5-phospho-D-ribosylamino)pyrimidin-4(3H)-one + H2O <=> 5-Amino-6-(5'-phosphoribosylamino)uracil + Ammonia (R03459, EC 3.5.4.26). Catalysed by diaminohydroxyphosphoribosylaminopyrimidine deaminase / 5-amino-6-(5-phosphoribosylamino)uracil reductase: MYMAC_004662.
Step 3: 5-Amino-6-(5'-phosphoribosylamino)uracil => 5-Amino-6-(5'-phospho-D-ribitylamino)uracil. 5-Amino-6-(5'-phospho-D-ribitylamino)uracil + NADP+ <=> 5-Amino-6-(5'-phosphoribosylamino)uracil + NADPH + H+ (R03458, EC 1.1.1.193). Catalysed by diaminohydroxyphosphoribosylaminopyrimidine deaminase / 5-amino-6-(5-phosphoribosylamino)uracil reductase: MYMAC_004662.
Step 4: 5-Amino-6-(5'-phospho-D-ribitylamino)uracil => 5-Amino-6-(1-D-ribitylamino)uracil. Reaction R07280. No gene is listed for this step.
Step 5: New starting compound: D-Ribulose 5-phosphate => L-3,4-Dihydroxybutan-2-one 4-phosphate. D-Ribulose 5-phosphate <=> L-3,4-Dihydroxybutan-2-one 4-phosphate + Formate (R07281, EC 4.1.99.12). Catalysed by 3,4-dihydroxy 2-butanone 4-phosphate synthase / GTP cyclohydrolase II: MYMAC_003363.
Step 6: 5-Amino-6-(1-D-ribitylamino)uracil + L-3,4-Dihydroxybutan-2-one 4-phosphate => 6,7-Dimethyl-8-(D-ribityl)lumazine. 5-Amino-6-(1-D-ribitylamino)uracil + L-3,4-Dihydroxybutan-2-one 4-phosphate <=> 6,7-Dimethyl-8-(D-ribityl)lumazine + 2 H2O + Orthophosphate (R04457, EC 2.5.1.78). Catalysed by 6,7-dimethyl-8-ribityllumazine synthase: MYMAC_004660.
Step 7: 6,7-Dimethyl-8-(D-ribityl)lumazine => Riboflavin. 2 6,7-Dimethyl-8-(D-ribityl)lumazine <=> Riboflavin + 5-Amino-6-(1-D-ribitylamino)uracil (R00066, EC 2.5.1.9). Catalysed by riboflavin synthase: MYMAC_004661.
Step 8: Riboflavin => FMN. ATP + Riboflavin <=> ADP + FMN (R00549, EC 2.7.1.26). Catalysed by riboflavin kinase / FMN adenylyltransferase: MYMAC_005581.
Step 9: FMN => FAD. ATP + FMN <=> Diphosphate + FAD (R00161, EC 2.7.7.2). Catalysed by riboflavin kinase / FMN adenylyltransferase: MYMAC_005581.

## Menaquinone biosynthesis, chorismate (+ polyprenyl-PP) => menaquinol (module M00116, partly present)
Step 1: Chorismate <=> Isochorismate (R01717, EC 5.4.4.2). Catalysed by menaquinone-specific isochorismate synthase: MYMAC_003468.
Step 2: Isochorismate => 2-Succinyl-5-enolpyruvyl-6-hydroxy-3-cyclohexene-1-carboxylate. Isochorismate + 2-Oxoglutarate <=> 2-Succinyl-5-enolpyruvyl-6-hydroxy-3-cyclohexene-1-carboxylate + CO2 (R08165, EC 2.2.1.9). Catalysed by 2-succinyl-5-enolpyruvyl-6-hydroxy-3-cyclohexene-1-carboxylate synthase: MYMAC_003469.
Step 3: 2-Succinyl-5-enolpyruvyl-6-hydroxy-3-cyclohexene-1-carboxylate => (1R,6R)-6-Hydroxy-2-succinylcyclohexa-2,4-diene-1-carboxylate. 2-Succinyl-5-enolpyruvyl-6-hydroxy-3-cyclohexene-1-carboxylate <=> (1R,6R)-6-Hydroxy-2-succinylcyclohexa-2,4-diene-1-carboxylate + Pyruvate (R08166, EC 4.2.99.20). Catalysed by 2-succinyl-6-hydroxy-2,4-cyclohexadiene-1-carboxylate synthase: MYMAC_003470.
Step 4: (1R,6R)-6-Hydroxy-2-succinylcyclohexa-2,4-diene-1-carboxylate => 2-Succinylbenzoate. 2-Succinylbenzoate + H2O <=> (1R,6R)-6-Hydroxy-2-succinylcyclohexa-2,4-diene-1-carboxylate (R04031, EC 4.2.1.113). Catalysed by o-succinylbenzoate synthase: MYMAC_003472.
Step 5: 2-Succinylbenzoate => 2-Succinylbenzoyl-CoA. ATP + 2-Succinylbenzoate + CoA <=> AMP + Diphosphate + 2-Succinylbenzoyl-CoA (R04030, EC 6.2.1.26). Catalysed by o-succinylbenzoate---CoA ligase: MYMAC_003473.
Step 6: 2-Succinylbenzoyl-CoA => 1,4-Dihydroxy-2-naphthoyl-CoA. 2-Succinylbenzoyl-CoA <=> 1,4-Dihydroxy-2-naphthoyl-CoA + H2O (R07263, EC 4.1.3.36). Catalysed by naphthoate synthase: MYMAC_003105.
Step 7: 1,4-Dihydroxy-2-naphthoyl-CoA => 1,4-Dihydroxy-2-naphthoate. Reaction R07262. No gene is listed for this step.
Step 8: 1,4-Dihydroxy-2-naphthoate + all-trans-Polyprenyl diphosphate => Demethylmenaquinol. all-trans-Polyprenyl diphosphate + 1,4-Dihydroxy-2-naphthoate <=> Demethylmenaquinol + Diphosphate + CO2 (R10757, EC 2.5.1.74). Catalysed by 1,4-dihydroxy-2-naphthoate polyprenyltransferase: MYMAC_003471.
Step 9: Demethylmenaquinol => Menaquinol. Demethylmenaquinol + S-Adenosyl-L-methionine <=> Menaquinol + S-Adenosyl-L-homocysteine (R09736, EC 2.1.1.163). Catalysed by demethylmenaquinone methyltransferase / 2-methoxy-6-polyprenyl-1,4-benzoquinol methylase: MYMAC_003466.

## Heme biosynthesis, bacteria, glutamyl-tRNA => coproporphyrin III => heme (module M00926, partly present)
Step 1: L-Glutamyl-tRNA(Glu) => (S)-4-Amino-5-oxopentanoate. Reaction R04109 (MYMAC_002616), as in step 2 of module M00121.
Step 2: (S)-4-Amino-5-oxopentanoate => 5-Aminolevulinate. Reaction R02272 (MYMAC_000432), as in step 3 of module M00121.
Step 3: 5-Aminolevulinate => Porphobilinogen. Reaction R00036 (MYMAC_004023), as in step 4 of module M00121.
Step 4: Porphobilinogen => Hydroxymethylbilane. Reaction R00084 (MYMAC_002617), as in step 5 of module M00121.
Step 5: Hydroxymethylbilane => Uroporphyrinogen III. Reaction R03165 (MYMAC_002618), as in step 6 of module M00121.
Step 6: Uroporphyrinogen III => Coproporphyrinogen III. Reaction R03197 (MYMAC_005233), as in step 7 of module M00121.
Step 7: Coproporphyrinogen III => Coproporphyrin III. Coproporphyrinogen III + 3 Oxygen <=> Coproporphyrin III + 3 Hydrogen peroxide (R04178, EC 1.3.3.15). Catalysed by protoporphyrinogen/coproporphyrinogen III oxidase: MYMAC_001284.
Step 8: Coproporphyrin III => Fe-coproporphyrin III. Fe-coproporphyrin III + 2 H+ <=> Coproporphyrin III + Fe2+ (R11329, EC 4.99.1.9). Catalysed by protoporphyrin/coproporphyrin ferrochelatase: MYMAC_001653.
Step 9: Fe-coproporphyrin III => Heme. Reaction R11522. No gene is listed for this step.

## Siroheme biosynthesis, glutamyl-tRNA => siroheme (module M00846, partly present)
Step 1: L-Glutamyl-tRNA(Glu) => (S)-4-Amino-5-oxopentanoate. Reaction R04109 (MYMAC_002616), as in step 2 of module M00121.
Step 2: (S)-4-Amino-5-oxopentanoate => 5-Aminolevulinate. Reaction R02272 (MYMAC_000432), as in step 3 of module M00121.
Step 3: 5-Aminolevulinate => Porphobilinogen. Reaction R00036 (MYMAC_004023), as in step 4 of module M00121.
Step 4: Porphobilinogen => Hydroxymethylbilane. Reaction R00084 (MYMAC_002617), as in step 5 of module M00121.
Step 5: Hydroxymethylbilane => Uroporphyrinogen III. Reaction R03165 (MYMAC_002618), as in step 6 of module M00121.
